225992.5 (emmamglass/ProbioticsAndWomensHealth): Porphyrin and chlorophyll metabolism
Organism: Comamonas kerstersii
28 reactions and 44 genes.
The model file names no subsystems; reactions are grouped by the subsystem or pathway that their identifiers have in BiGG, VMH, KEGG or MetaCyc, so a group may be only a fragment of its pathway.
Identifiers like paut:Pdca_14000 are KEGG genes, often of other species, which seem to stand in for this genome's matching genes.

reaction | equation | compartment | EC | gene rule | PMID
rxn38539_c: Magnesium-protoporphyrin IX chelatase | ATP + Mg + Protoporphyrin + H2O ⇌ ADP + Phosphate + Mg-protoporphyrin IX + 3 H+ | cytosol | 6.6.1.1 | paut:Pdca_14000 or nsr:NS506_06356 or mka:MK0192 | -
rxn35415_c: RXN-10642 | UroporphyrinogenI + 4 H+ → CoproporphyrinogenI + 4 CO2 | cytosol | 4.1.1.37 | cke:B5M06_04545 | -
rxn05029_c: ATP:cobinamide Cobeta-adenosyltransferase | Cobinamide + ATP ⇌ Triphosphate + Adenosyl cobinamide | cytosol | 2.5.1.17 | cke:B5M06_05350 or cke:B5M06_15625 or tto:Thethe_02117 or cke:B5M06_11785 | -
rxn03535_c: ATP:cob(I)yrinic acid-a,c-diamide Cobeta-adenosyltransferase | Cob(I)yrinate diamide + ATP ⇌ Adenosyl cobyrinate diamide + Triphosphate | cytosol | 2.5.1.17 | cke:B5M06_05350 or cke:B5M06_15625 or tto:Thethe_02117 or cke:B5M06_11785 | -
rxn08194_c: Atp:Cob(I)Alamin Co-Beta-Adenosyltransferase | Cbl + ATP ⇌ Calomide + Triphosphate | cytosol | 2.5.1.17 | cke:B5M06_05350 or cke:B5M06_15625 or tto:Thethe_02117 or cke:B5M06_11785 | -
rxn19322_c: Cobs | alpha-Ribazole + Adenosylcobinamide-GDP ⇌ H+ + GMP + Calomide | cytosol | 2.7.8.26 | cke:B5M06_03785 | -
rxn03540_c: adenosylcobyric acid synthase (glutamine-hydrolysing) | Adenosyl cobyrinate diamide + 4 H2O + 4 ATP + 4 L-Glutamine ⇌ Adenosylcobyric acid + 4 ADP + 4 Phosphate + 4 L-Glutamate + 4 H+ | cytosol | 6.3.5.10 | cke:B5M06_11805 | -
rxn24142_c: Adenosylcobinamide-Phosphate Synthase | (R)-1-Aminopropan-2-yl phosphate + ATP + Adenosylcobyric acid ⇌ ADP + Phosphate + H+ + Adenosyl cobinamide phosphate | cytosol | 6.3.1.10 | cke:B5M06_11795 or cke:B5M06_02555 | -
rxn04413_c: rxn04413 | GTP + Adenosyl cobinamide ⇌ Adenosyl cobinamide phosphate + GDP + H+ | cytosol | 2.7.1.156 | cke:B5M06_11765 | -
rxn03537_c: Adenosyl cobinamide phosphate guanyltransferase | GTP + Adenosyl cobinamide phosphate ⇌ Adenosylcobinamide-GDP + PPi | cytosol | 2.7.7.62 | cke:B5M06_11765 | -
rxn03536_c: Adenosyl cobinamide kinase | Adenosyl cobinamide + ATP ⇌ Adenosyl cobinamide phosphate + ADP + H+ | cytosol | 2.7.1.156 | cke:B5M06_11765 | -
rxn05054_c: adenosylcobyric acid:(R)-1-aminopropan-2-ol ligase (ADP-forming) | 1-Aminopropan-2-ol + ATP + Adenosylcobyric acid ⇌ ADP + Phosphate + H+ + Adenosyl cobinamide | cytosol | 6.3.1.10 | cke:B5M06_11795 or cke:B5M06_02555 | -
rxn38087_c: CobT | Dimethylbenzimidazole + Nicotinate ribonucleotide ⇌ Niacin + alpha-Ribazole 5'-phosphate + H+ | cytosol | 2.4.2.21 | cke:B5M06_11815 or bpsa:BBU_1201 or bpl:BURPS1106A_1037 | -
rxn03150_c: alpha-ribazole 5-phosphate phosphatase | H2O + alpha-Ribazole 5'-phosphate → alpha-Ribazole + Phosphate | cytosol | 3.1.3.73 | kre:GWK63_00375 or cke:B5M06_03780 | -
rxn38136_c: (S)-4-Amino-5-oxopentanoate 4,5-aminomutase | L-Glutamate1-semialdehyde ⇌ 5-Aminolevulinate | cytosol | 5.4.3.8 | cke:B5M06_02710 or snr:SNOUR_37845 | -
rxn28081_c: 5-Aminolevulinate hydro-lyase(adding 5-aminolevulinate and | 2 5-Aminolevulinate → 2 H2O + H+ + Porphobilinogen | cytosol | 4.2.1.24 | cke:B5M06_04955 | -
rxn30743_c: (4-[2-carboxyethyl]-3-[carboxymethyl]pyrrol-2-yl)methyltransferase (hydrolysing) | 4 Porphobilinogen + H2O → Hydroxymethylbilane + 4 NH3 | cytosol | 2.5.1.61, 4.3.1.8 | cke:B5M06_10150 | -
rxn31104_c: Hydroxymethylbilane hydro-lyase(cyclizing) | Hydroxymethylbilane ⇌ H2O + UroporphyrinogenIII | cytosol | 4.2.1.75 | cke:B5M06_10145 or ial:IALB_0540 | -
rxn27432_c: Uroporphyrinogen Iii Decarboxylase | UroporphyrinogenIII + 4 H+ → CoproporphyrinogenIII + 4 CO2 | cytosol | 4.1.1.37 | cke:B5M06_04545 | -
rxn32318_c: Coproporphyrinogen-Iii:S-Adenosyl-L-Methionine Oxidoreductase(Decarboxylating) | 2 S-Adenosyl-L-methionine + CoproporphyrinogenIII ⇌ ProtoporphyrinogenIX + 2 5'-Deoxyadenosine + 2 CO2 + 2 L-Methionine | cytosol | 1.3.98.3, 1.3.99.22 | cke:B5M06_11745 or sti:Sthe_2394 | -
rxn25989_c: Coproporphyrinogen Iii Oxidase | O2 + 2 H+ + CoproporphyrinogenIII → 2 H2O + 2 CO2 + ProtoporphyrinogenIX | cytosol | 1.3.3.3 | cke:B5M06_14080 | -
rxn35413_c: Uroporphyrinogen Methyltransferase | 2 S-Adenosyl-L-methionine + UroporphyrinogenIII ⇌ Precorrin 2 + 2 S-Adenosyl-homocysteine + H+ | cytosol | 2.1.1.107 | xct:J151_02316 or cke:B5M06_10735 or cke:B5M06_10140 or cke:B5M06_00090 | -
rxn07587_c: S-Adenosyl-L-Methionine:Cobalt-Precorrin-5B (C1)-Methyltransferase | Cobalt-precorrin 5B + S-Adenosyl-L-methionine ⇌ Cobalt-precorrin 6 + S-Adenosyl-homocysteine + H+ | cytosol | 2.1.1.195 | fpr:FP2_02770 or fpa:FPR_29210 or pth:PTH_0951 | -
rxn37661_c: Anaerobic Cobalt Chelatase | Co2+ + Sirohydrochlorin ⇌ Cobalt-precorrin 2 + 2 H+ | cytosol | 4.99.1.3 | lkm:EFP84_20260 or kal:KALB_1452 or cke:B5M06_14005 | -
rxn30378_c: FCLT | Fe2+ + Protoporphyrin ⇌ Heme + 2 H+ | cytosol | 4.99.1.1 | cke:B5M06_16670 | -
rxn38143_c: Heme O Biosynthesis | H2O + Heme + Farnesyldiphosphate ⇌ hemeO + PPi + H+ | cytosol | 2.5.1.- | cke:B5M06_07595 | -
rxn31826_c: Ferroxidase, Iron Ii:Oxygen Oxidoreductase | O2 + 4 H+ + 4 Fe2+ ⇌ 4 fe3 + 2 H2O | cytosol | 1.16.3.1 | cke:B5M06_09965 or cke:B5M06_11675 or magx:XM1_2201 or mmas:MYMAC_001868 | -
rxn10476_c: Hydrogenobyrinic-Acid-A,C-Diamide:Cobalt Cobalt-Ligase (Adp-Forming) | Hydrogenobyrinate diamide + H2O + ATP + Co2+ ⇌ Cob(II)yrinate diamide + ADP + Phosphate + 5 H+ | cytosol | 6.6.1.2 | cke:B5M06_13800 | -